A KEGG organism pathway
Organism: Rhodococcus rhodochrous (Prokaryotes > Bacteria > Actinomycetota > Rhodococcus)
Derived from the reference map by orthology, which does not show that the pathway is active here.

[Reaction sequence 1]
Step 1: ADP => dADP. dADP + Thioredoxin disulfide + H2O <=> Thioredoxin + ADP (R02017, EC 1.17.4.1). Catalysed by ribonucleoside-diphosphate reductase alpha chain: nrdE2 (4535765_03218), nrdE (4535765_03887); ribonucleoside-diphosphate reductase beta chain: 4535765_00037, nrdF (4535765_03217).
Step 2: dADP <=> dATP. ATP + dADP <=> ADP + dATP (R01137, EC 2.7.4.6). Catalysed by nucleoside-diphosphate kinase: ndkA (4535765_01863).
Step 3: New starting compound: GDP => dGDP. dGDP + Thioredoxin disulfide + H2O <=> GDP + Thioredoxin (R02019, EC 1.17.4.1). Catalysed by ribonucleoside-diphosphate reductase alpha chain: nrdE2, nrdE; ribonucleoside-diphosphate reductase beta chain: 4535765_00037, nrdF.
Step 4: dGDP <=> dGTP. ATP + dGDP <=> ADP + dGTP (R01857, EC 2.7.4.6). Catalysed by nucleoside-diphosphate kinase: ndkA.
Step 5: New starting compound: CDP => dCDP. dCDP + Thioredoxin disulfide + H2O <=> Thioredoxin + CDP (R02024, EC 1.17.4.1). Catalysed by ribonucleoside-diphosphate reductase alpha chain: nrdE2, nrdE; ribonucleoside-diphosphate reductase beta chain: 4535765_00037, nrdF.
Step 6: dCDP <=> dCTP. ATP + dCDP <=> ADP + dCTP (R02326, EC 2.7.4.6). Catalysed by nucleoside-diphosphate kinase: ndkA.
Step 7: New starting compound: UDP <=> dUDP. dUDP + Thioredoxin disulfide + H2O <=> Thioredoxin + UDP (R02018, EC 1.17.4.1). Catalysed by ribonucleoside-diphosphate reductase alpha chain: nrdE2, nrdE; ribonucleoside-diphosphate reductase beta chain: 4535765_00037, nrdF.
Step 8: dUDP <=> dUTP. ATP + dUDP <=> ADP + dUTP (R02331, EC 2.7.4.6). Catalysed by nucleoside-diphosphate kinase: ndkA.

[Reaction sequence 2]
Step 1: UDP <=> dUDP. Reaction R02018 (nrdE2, nrdE, 4535765_00037, nrdF), as in step 7 of reaction sequence 1.
Step 2: dUDP <=> dUTP. Reaction R02331 (ndkA), as in step 8 of reaction sequence 1.
Step 3: dUTP => dUMP. dUTP + H2O <=> dUMP + Diphosphate (R02100, EC 3.6.1.23). Catalysed by dUTP diphosphatase: dut (4535765_02074).
Step 4: dUMP => dTMP. dUMP + 5,10-Methylenetetrahydrofolate <=> Dihydrofolate + dTMP (R02101, EC 2.1.1.45). Catalysed by thymidylate synthase: thyA (4535765_01025). Alternatively: 5,10-Methylenetetrahydrofolate + dUMP + NADPH + H+ <=> Tetrahydrofolate + dTMP + NADP+ (R06613, EC 2.1.1.148). Catalysed by thymidylate synthase (FAD): thyX (4535765_01998).
Step 5: dTMP => dTDP. ATP + dTMP <=> ADP + dTDP (R02094, EC 2.7.4.9). Catalysed by dTMP kinase: tmk (4535765_03339).
Step 6: dTDP <=> dTTP. ATP + dTDP <=> ADP + dTTP (R02093, EC 2.7.4.6). Catalysed by nucleoside-diphosphate kinase: ndkA.

[Reaction sequence 3]
Step 1: IMP => Xanthosine 5'-phosphate. IMP + NAD+ + H2O <=> Xanthosine 5'-phosphate + NADH + H+ (R01130, EC 1.1.1.205). Catalysed by IMP dehydrogenase: 4535765_03468, guaB (4535765_03469).
Step 2: Xanthosine 5'-phosphate => GMP. ATP + Xanthosine 5'-phosphate + Ammonia <=> AMP + Diphosphate + GMP (R01230, EC 6.3.5.2). Catalysed by GMP synthase (glutamine-hydrolysing): guaA (4535765_03466). Alternatively: ATP + Xanthosine 5'-phosphate + L-Glutamine + H2O <=> AMP + Diphosphate + GMP + L-Glutamate (R01231, EC 6.3.5.2). Catalysed by GMP synthase (glutamine-hydrolysing): guaA.
Step 3: GMP <=> GDP. ATP + GMP <=> ADP + GDP (R00332, EC 2.7.4.8). Catalysed by guanylate kinase: gmk (4535765_02187).
Step 4: GDP <=> GTP. ATP + GDP <=> ADP + GTP (R00330, EC 2.7.4.6). Catalysed by nucleoside-diphosphate kinase: ndkA.

[Reaction sequence 4]
Step 1: UMP <=> UDP. ATP + UMP <=> ADP + UDP (R00158, EC 2.7.4.22). Catalysed by uridylate kinase: pyrH (4535765_01930).
Step 2: UDP <=> UTP. ATP + UDP <=> ADP + UTP (R00156, EC 2.7.4.6). Catalysed by nucleoside-diphosphate kinase: ndkA.
Step 3: UTP => CTP. ATP + UTP + Ammonia <=> ADP + Orthophosphate + CTP (R00571, EC 6.3.4.2). Catalysed by CTP synthase: pyrG (4535765_02754). Alternatively: ATP + UTP + L-Glutamine + H2O <=> ADP + Orthophosphate + CTP + L-Glutamate (R00573, EC 6.3.4.2). Catalysed by CTP synthase: pyrG.
Step 4: CTP <=> CDP. ATP + CDP <=> ADP + CTP (R00570, EC 2.7.4.6). Catalysed by nucleoside-diphosphate kinase: ndkA.

[Reaction sequence 5 (genes listed for only part of it)]
Step 1: AMP => IMP. Reaction R00181. No gene is listed for this step.
Step 2: IMP => Inosine. IMP + H2O <=> Inosine + Orthophosphate (R01126, EC 3.1.3.5). Catalysed by 5'-nucleotidase: yhcR (4535765_00278), 4535765_02511; 5'-nucleotidase: nagD_1 (4535765_02557); 5'/3'-nucleotidase: surE (4535765_03749).
Step 3: From the substrate of step 1: AMP => Adenosine. AMP + H2O <=> Adenosine + Orthophosphate (R00183, EC 3.1.3.5). Catalysed by 5'-nucleotidase: yhcR, 4535765_02511; 5'-nucleotidase: nagD_1; 5'/3'-nucleotidase: surE.
Step 4: Adenosine => Inosine. Adenosine + H2O <=> Inosine + Ammonia (R01560, EC 3.5.4.4). Catalysed by adenosine deaminase: 4535765_03417; purine-nucleoside/S-methyl-5'-thioadenosine phosphorylase / adenosine deaminase: yfiH (4535765_02963).
Step 5: Inosine <=> Hypoxanthine. Inosine + Orthophosphate <=> Hypoxanthine + alpha-D-Ribose 1-phosphate (R01863, EC 2.4.2.1). Catalysed by purine-nucleoside phosphorylase: punA (4535765_03408); purine-nucleoside/S-methyl-5'-thioadenosine phosphorylase / adenosine deaminase: yfiH; purine/pyrimidine-nucleoside phosphorylase: 4535765_02489.
Step 6: Hypoxanthine => Xanthine. Hypoxanthine + NAD+ + H2O <=> Xanthine + NADH + H+ (R01768, EC 1.17.1.4). Catalysed by xanthine dehydrogenase YagR molybdenum-binding subunit: hcrA (4535765_03221); xanthine dehydrogenase YagS FAD-binding subunit: hcrB (4535765_03222); xanthine dehydrogenase YagT iron-sulfur-binding subunit: ndhS (4535765_03223).
Step 7: Xanthine => Urate. Xanthine + NAD+ + H2O <=> Urate + NADH + H+ (R02103, EC 1.17.1.4). Catalysed by xanthine dehydrogenase YagR molybdenum-binding subunit: hcrA; xanthine dehydrogenase YagS FAD-binding subunit: hcrB; xanthine dehydrogenase YagT iron-sulfur-binding subunit: ndhS.

[Reaction sequence 6]
Step 1: IMP => N6-(1,2-Dicarboxyethyl)-AMP. GTP + IMP + L-Aspartate <=> GDP + Orthophosphate + N6-(1,2-Dicarboxyethyl)-AMP (R01135, EC 6.3.4.4). Catalysed by adenylosuccinate synthase: purA (4535765_03895).
Step 2: N6-(1,2-Dicarboxyethyl)-AMP => AMP. N6-(1,2-Dicarboxyethyl)-AMP <=> Fumarate + AMP (R01083, EC 4.3.2.2). Catalysed by adenylosuccinate lyase: purB (4535765_00725).
Step 3: AMP <=> ADP. ATP + AMP <=> 2 ADP (R00127, EC 2.7.4.3). Catalysed by adenylate kinase: adk (4535765_03515).
Step 4: ADP <=> ATP. ATP + NDP <=> ADP + Nucleoside triphosphate (R00331, EC 2.7.4.6). Catalysed by nucleoside-diphosphate kinase: ndkA.

[Reaction sequence 7 (genes listed for only part of it)]
Step 1: GMP => Guanosine. GMP + H2O <=> Guanosine + Orthophosphate (R01227, EC 3.1.3.5). Catalysed by 5'-nucleotidase: yhcR, 4535765_02511; 5'-nucleotidase: nagD_1; 5'/3'-nucleotidase: surE.
Step 2: Guanosine <=> Guanine. Guanosine + Orthophosphate <=> Guanine + alpha-D-Ribose 1-phosphate (R02147, EC 2.4.2.1). Catalysed by purine-nucleoside phosphorylase: punA; purine-nucleoside/S-methyl-5'-thioadenosine phosphorylase / adenosine deaminase: yfiH; purine/pyrimidine-nucleoside phosphorylase: 4535765_02489.
Step 3: Guanine => Xanthine. Reaction R01676. No gene is listed for this step.
Step 4: Xanthine => Urate. Reaction R02103 (hcrA, hcrB, ndhS), as in step 7 of reaction sequence 5.

[Further reactions]
- Adenine <=> AMP. AMP + Diphosphate <=> Adenine + 5-Phospho-alpha-D-ribose 1-diphosphate (R00190, EC 2.4.2.7). Catalysed by adenine phosphoribosyltransferase: apt (4535765_02132).
- Adenine => Hypoxanthine. Adenine + H2O <=> Hypoxanthine + Ammonia (R01244, EC 3.5.4.2). Catalysed by adenine deaminase: add1 (4535765_01396).
- Hypoxanthine => IMP. IMP + Diphosphate <=> Hypoxanthine + 5-Phospho-alpha-D-ribose 1-diphosphate (R01132, EC 2.4.2.8). Catalysed by hypoxanthine phosphoribosyltransferase: hpt (4535765_00513).
- dGTP => Deoxyguanosine. dGTP + H2O <=> Deoxyguanosine + Triphosphate (R01856, EC 3.1.5.1). Catalysed by dGTPase: dgt (4535765_03085).
- dGMP => Deoxyguanosine. dGMP + H2O <=> Deoxyguanosine + Orthophosphate (R01968, EC 3.1.3.5). Catalysed by 5'-nucleotidase: yhcR, 4535765_02511; 5'-nucleotidase: nagD_1; 5'/3'-nucleotidase: surE.
- Deoxyguanosine <=> Guanine. Deoxyguanosine + Orthophosphate <=> Guanine + 2-Deoxy-D-ribose 1-phosphate (R01969, EC 2.4.2.1). Catalysed by purine-nucleoside phosphorylase: punA.
- Guanine => GMP. GMP + Diphosphate <=> Guanine + 5-Phospho-alpha-D-ribose 1-diphosphate (R01229, EC 2.4.2.8). Catalysed by hypoxanthine phosphoribosyltransferase: hpt.
- dGMP <=> dGDP. ATP + dGMP <=> ADP + dGDP (R02090, EC 2.7.4.8). Catalysed by guanylate kinase: gmk.
- Uracil => UMP. UMP + Diphosphate <=> Uracil + 5-Phospho-alpha-D-ribose 1-diphosphate (R00966, EC 2.4.2.9). Catalysed by uracil phosphoribosyltransferase: upp (4535765_03411); pyrimidine operon attenuation protein / uracil phosphoribosyltransferase: pyrR (4535765_02179).
- UMP => Uridine. UMP + H2O <=> Uridine + Orthophosphate (R00963, EC 3.1.3.5). Catalysed by 5'-nucleotidase: yhcR, 4535765_02511; 5'-nucleotidase: nagD_1; 5'/3'-nucleotidase: surE.
- Uridine <=> Uracil. Uridine + Orthophosphate <=> Uracil + alpha-D-Ribose 1-phosphate (R01876, EC 2.4.2.2). Catalysed by purine/pyrimidine-nucleoside phosphorylase: 4535765_02489.
- CMP => Cytidine. CMP + H2O <=> Cytidine + Orthophosphate (R00511, EC 3.1.3.5). Catalysed by 5'-nucleotidase: yhcR, 4535765_02511; 5'-nucleotidase: nagD_1; 5'/3'-nucleotidase: surE.
- CMP <=> CDP. ATP + CMP <=> ADP + CDP (R00512, EC 2.7.4.25). Catalysed by CMP/dCMP kinase: cmk (4535765_02747).
- Cytidine => Uridine. Cytidine + H2O <=> Uridine + Ammonia (R01878, EC 3.5.4.5). Catalysed by cytidine deaminase: cdd (4535765_03419), bsr (4535765_03818).
- Cytidine <=> Cytosine. Cytidine + Orthophosphate <=> Cytosine + alpha-D-Ribose 1-phosphate (R02296, EC 2.4.2.2). Catalysed by purine/pyrimidine-nucleoside phosphorylase: 4535765_02489.
- dUMP => dUDP. ATP + dUMP <=> ADP + dUDP (R02098, EC 2.7.4.9). Catalysed by dTMP kinase: tmk.
- dUMP => Deoxyuridine. dUMP + H2O <=> Deoxyuridine + Orthophosphate (R02102, EC 3.1.3.5). Catalysed by 5'-nucleotidase: yhcR, 4535765_02511; 5'-nucleotidase: nagD_1; 5'/3'-nucleotidase: surE.
- dCMP => Deoxycytidine. dCMP + H2O <=> Deoxycytidine + Orthophosphate (R01664, EC 3.1.3.5). Catalysed by 5'-nucleotidase: yhcR, 4535765_02511; 5'-nucleotidase: nagD_1; 5'/3'-nucleotidase: surE.
- dCMP <=> dCDP. ATP + dCMP <=> ADP + dCDP (R01665, EC 2.7.4.25). Catalysed by CMP/dCMP kinase: cmk.
- Deoxycytidine => Deoxyuridine. Deoxycytidine + H2O <=> Deoxyuridine + Ammonia (R02485, EC 3.5.4.5). Catalysed by cytidine deaminase: cdd, bsr.
- dCTP => dUTP. dCTP + H2O <=> dUTP + Ammonia (R02325, EC 3.5.4.13). Catalysed by dCTP deaminase: dcd (4535765_04165).
- dTMP => Thymidine. dTMP + H2O <=> Thymidine + Orthophosphate (R01569, EC 3.1.3.5). Catalysed by 5'-nucleotidase: yhcR, 4535765_02511; 5'-nucleotidase: nagD_1; 5'/3'-nucleotidase: surE.
- Thymidine <=> Thymine. Thymidine + Orthophosphate <=> Thymine + 2-Deoxy-D-ribose 1-phosphate (R01570, EC 2.4.2.2, 2.4.2.4). Catalysed by thymidine phosphorylase: deoA (4535765_03418); purine/pyrimidine-nucleoside phosphorylase: 4535765_02489.
- dTTP => dTMP. dTTP + H2O <=> dTMP + Diphosphate (R11323, EC 3.6.1.9, 3.6.1.-). Catalysed by nucleoside triphosphate diphosphatase: mazG (4535765_01130); nucleoside triphosphate pyrophosphatase: maf (4535765_03376).
- Inosine => Hypoxanthine. Inosine + H2O <=> Hypoxanthine + D-Ribose (R01770, EC 3.2.2.1). Catalysed by purine nucleosidase: iunH (4535765_04668).
- Adenosine <=> AMP. ATP + Adenosine <=> ADP + AMP (R00185, EC 2.7.1.20). Catalysed by adenosine kinase: adoK (4535765_03017).
- Adenosine => Adenine. Adenosine + H2O <=> Adenine + D-Ribose (R01245, EC 3.2.2.1). Catalysed by purine nucleosidase: iunH.
- Adenosine <=> Adenine. Adenosine + Orthophosphate <=> Adenine + alpha-D-Ribose 1-phosphate (R01561, EC 2.4.2.1). Catalysed by purine-nucleoside phosphorylase: punA; purine-nucleoside/S-methyl-5'-thioadenosine phosphorylase / adenosine deaminase: yfiH; purine/pyrimidine-nucleoside phosphorylase: 4535765_02489.
- Xanthine => Xanthosine 5'-phosphate. Xanthosine 5'-phosphate + Diphosphate <=> Xanthine + 5-Phospho-alpha-D-ribose 1-diphosphate (R02142, EC 2.4.2.8). Catalysed by hypoxanthine phosphoribosyltransferase: hpt.
- Xanthosine 5'-phosphate => Xanthosine. Xanthosine 5'-phosphate + H2O <=> Xanthosine + Orthophosphate (R02719, EC 3.1.3.5). Catalysed by 5'-nucleotidase: yhcR, 4535765_02511; 5'-nucleotidase: nagD_1; 5'/3'-nucleotidase: surE.
- Xanthosine => Xanthine. Xanthosine + H2O <=> Xanthine + D-Ribose (R02143, EC 3.2.2.1). Catalysed by purine nucleosidase: iunH.
- Xanthosine <=> Xanthine. Xanthosine + Orthophosphate <=> Xanthine + alpha-D-Ribose 1-phosphate (R02297, EC 2.4.2.1). Catalysed by purine-nucleoside phosphorylase: punA; purine/pyrimidine-nucleoside phosphorylase: 4535765_02489.
- ATP => AMP. ATP + H2O <=> AMP + Diphosphate (R00087, EC 3.6.1.9). Catalysed by nucleoside triphosphate diphosphatase: mazG.
- GTP => GMP. GTP + H2O <=> GMP + Diphosphate (R00426, EC 3.6.1.9). Catalysed by nucleoside triphosphate diphosphatase: mazG.
- UTP => UMP. UTP + H2O <=> UMP + Diphosphate (R00662, EC 3.6.1.9, 3.6.1.-). Catalysed by nucleoside triphosphate diphosphatase: mazG; nucleoside triphosphate pyrophosphatase: maf.
- CTP => CMP. CTP + H2O <=> CMP + Diphosphate (R00515, EC 3.6.1.9, 3.6.1.-). Catalysed by nucleoside triphosphate diphosphatase: mazG; nucleoside triphosphate pyrophosphatase: maf.
- Guanosine => Guanine. Guanosine + H2O <=> Guanine + D-Ribose (R01677, EC 3.2.2.1). Catalysed by purine nucleosidase: iunH.
- XTP => Xanthosine 5'-phosphate. XTP + H2O <=> Xanthosine 5'-phosphate + Diphosphate (R02720, EC 3.6.1.66). Catalysed by XTP/dITP diphosphohydrolase: rdgB (4535765_01731).
- dIDP <=> dITP. ATP + dIDP <=> ADP + dITP (R03530, EC 2.7.4.6). Catalysed by nucleoside-diphosphate kinase: ndkA.
- dITP => 2'-Deoxyinosine 5'-phosphate. dITP + H2O <=> 2'-Deoxyinosine 5'-phosphate + Diphosphate (R03531, EC 3.6.1.66). Catalysed by XTP/dITP diphosphohydrolase: rdgB.
- 2'-Deoxyinosine 5'-phosphate => Deoxyinosine. 2'-Deoxyinosine 5'-phosphate + H2O <=> Deoxyinosine + Orthophosphate (R12958, EC 3.1.3.5). Catalysed by 5'-nucleotidase: yhcR, 4535765_02511; 5'-nucleotidase: nagD_1; 5'/3'-nucleotidase: surE.
- Deoxyinosine <=> Hypoxanthine. Deoxyinosine + Orthophosphate <=> Hypoxanthine + 2-Deoxy-D-ribose 1-phosphate (R02748, EC 2.4.2.1). Catalysed by purine-nucleoside phosphorylase: punA.
- IDP <=> ITP. ATP + IDP <=> ADP + ITP (R00722, EC 2.7.4.6). Catalysed by nucleoside-diphosphate kinase: ndkA.
- dAMP <=> dADP. ATP + dAMP <=> ADP + dADP (R01547, EC 2.7.4.3). Catalysed by adenylate kinase: adk.
- dAMP => Deoxyadenosine. dAMP + H2O <=> Deoxyadenosine + Orthophosphate (R02088, EC 3.1.3.5). Catalysed by 5'-nucleotidase: yhcR, 4535765_02511; 5'-nucleotidase: nagD_1; 5'/3'-nucleotidase: surE.
- Deoxyadenosine => Deoxyinosine. Deoxyadenosine + H2O <=> Deoxyinosine + Ammonia (R02556, EC 3.5.4.4). Catalysed by adenosine deaminase: 4535765_03417.
- Deoxyadenosine <=> Adenine. Deoxyadenosine + Orthophosphate <=> Adenine + 2-Deoxy-D-ribose 1-phosphate (R02557, EC 2.4.2.1). Catalysed by purine-nucleoside phosphorylase: punA.

The pathway described above: Nucleotide metabolism - Rhodococcus rhodochrous
KEGG pathway rrt01232
Class: Pathway map

[Modules complete in this genome]
- Adenine ribonucleotide biosynthesis, IMP => ADP,ATP (M00049)
- Guanine ribonucleotide biosynthesis, IMP => GDP,GTP (M00050)
- Pyrimidine ribonucleotide biosynthesis, UMP => UDP/UTP,CDP/CTP (M00052)
- Deoxyribonucleotide biosynthesis, ADP/GDP/CDP/UDP => dATP/dGTP/dCTP/dUTP (M00053)
- Pyrimidine deoxyribonucleotide biosynthesis, UDP => dTTP (M00938)
- Adenine ribonucleotide degradation, AMP => Urate (M00958)
